Terpenoid backbone biosynthesis in Syntrophomonas wolfei subsp. wolfei str. Goettingen G311
Subsystem of KBase model GCF_000014725.1, a genome-scale metabolic model of Syntrophomonas wolfei subsp. wolfei str. Goettingen G311. It holds 13 reactions and 11 genes.
The model file names no subsystems; reactions are grouped by the subsystem or pathway that their identifiers have in BiGG, VMH, KEGG or MetaCyc, so a group may be only a fragment of its pathway.

reaction | equation | compartment | EC | gene rule | PMID
dimethyallyl diphosphate:NADP+ oxidoreductase | NADPH + H+ + 1-Hydroxy-2-methyl-2-butenyl 4-diphosphate → H2O + NADP + DMAPP | cytosol | 1.17.1.2 | SWOL_RS06955 | -
Isopentenyl-diphosphate delta3-delta2-isomerase | Isopentenyldiphosphate ⇌ DMAPP | cytosol | 5.3.3.2 | SWOL_RS06940 | -
Dimethylallyl-diphosphate:isopentenyl-diphosphate | Isopentenyldiphosphate + DMAPP → PPi + H+ + Geranyldiphosphate | cytosol | 2.5.1.1 | SWOL_RS02885 | -
Geranyl-diphosphate:isopentenyl-diphosphate geranyltrans-transferase | Isopentenyldiphosphate + Geranyldiphosphate → PPi + H+ + Farnesyldiphosphate | cytosol | 2.5.1.10 | SWOL_RS02885 | -
trans,trans-Farnesyl-diphosphate:isopentenyl-diphosphate farnesyltranstransferase | Isopentenyldiphosphate + Farnesyldiphosphate → PPi + H+ + Geranylgeranyl diphosphate | cytosol | 2.5.1.29 | (SWOL_RS04915 and SWOL_RS03440) or (SWOL_RS10100 and SWOL_RS10095) | -
Undecaprenyl diphosphate synthase | 8 Isopentenyldiphosphate + Farnesyldiphosphate ⇌ 8 PPi + 8 H+ + Bactoprenyl diphosphate | cytosol | 2.5.1.31 | SWOL_RS04470 | -
1-Deoxy-D-xylulose-5-phosphate isomeroreductase | NADP + 2-C-methyl-D-erythritol4-phosphate ⇌ NADPH + H+ + 1-deoxy-D-xylulose5-phosphate | cytosol | 1.1.1.267 | SWOL_RS04485 | -
1-hydroxy-2-methyl-2-(E)-butenyl 4-diphosphate reductase (dmpp) | NADH + H+ + 1-Hydroxy-2-methyl-2-butenyl 4-diphosphate → H2O + NAD + DMAPP | cytosol | 1.17.1.2 | SWOL_RS06955 | -
isopentenyl-diphosphate:NAD+ oxidoreductase | NADH + H+ + 1-Hydroxy-2-methyl-2-butenyl 4-diphosphate → H2O + NAD + Isopentenyldiphosphate | cytosol | 1.17.1.2 | SWOL_RS06955 | -
CTP: 2-C-Methyl-D-erythritol 4-phosphate cytidylyltransferase | CTP + 2-C-methyl-D-erythritol4-phosphate ⇌ PPi + 4--cytidine5-diphospho-2-C-methyl-D-erythritol | cytosol | 2.7.7.60 | SWOL_RS12245 | -
ATP:4-(Cytidine 5'-diphospho)-2-C-methyl-D-erythritol 2-phosphotransferase | ATP + 4--cytidine5-diphospho-2-C-methyl-D-erythritol → ADP + H+ + 2-phospho-4--cytidine5-diphospho-2-C-methyl-D-erythritol | cytosol | 2.7.1.148 | - | -
2-Phospho-4-(cytidine 5'-diphospho)-2-C-methyl-D-erythritol CMP-lyase (cyclizing) | 2-phospho-4--cytidine5-diphospho-2-C-methyl-D-erythritol ⇌ CMP + 2-C-methyl-D-erythritol2-4-cyclodiphosphate | cytosol | 4.6.1.12 | SWOL_RS12240 | -
isopentenyl-diphosphate:NAD(P)+ oxidoreductase | NADPH + H+ + 1-Hydroxy-2-methyl-2-butenyl 4-diphosphate → H2O + NADP + Isopentenyldiphosphate | cytosol | 1.17.1.2 | SWOL_RS06955 | -